phospholipid biosynthesis CL(16:0/18:1(9Z)/18:1(9Z)/18:1(9Z)) (PW001371)

Organism: Escherichia coli K-12 MG1655
Source: ECMDB

Reactions of these enzymes among the pathway's metabolites
1. Dihydroxyacetone phosphate + Hydrogen Ion + NADPH => NADP + Glycerol 3-phosphate; enzyme: Glycerol-3-phosphate dehydrogenase [NAD(P)+] (gpsA)
2. DG(19:1(9Z)/18:1(9Z)/0:0) + Hydrogen Ion + Cytidine triphosphate => Pyrophosphate + CDP-DG(19:1(9Z)/18:1(9Z)); enzyme: Phosphatidate cytidylyltransferase (cdsA)
3. CDP-DG(19:1(9Z)/18:1(9Z)) + Glycerol 3-phosphate => Hydrogen Ion + Cytidine monophosphate + PGP(18:1(9Z)/18:1(9Z)); enzyme: CDP-diacylglycerol--glycerol-3-phosphate 3-phosphatidyltransferase (pgsA)
4. PGP(18:1(9Z)/18:1(9Z)) + Water => Phosphate + PG(18:1(9Z)/18:1(9Z)); enzyme: Phosphatidylglycerophosphatase A (pgpA), Phosphatidylglycerophosphatase B (pgpB)
5. PS(16:0/18:1(9Z)) + Hydrogen Ion => PE(16:0/18:1(9Z)) + Carbon dioxide; enzyme: Phosphatidylserine decarboxylase proenzyme (psd)
6. PG(18:1(9Z)/18:1(9Z)) + PE(16:0/18:1(9Z)) => Ethanolamine + CL(16:0/18:1(9Z)/18:1(9Z)/18:1(9Z)); enzyme: Cardiolipin synthase C (clsC)

Proteins
1-acyl-sn-glycerol-3-phosphate acyltransferase (plsC, b3018, P26647); Acyl carrier protein (acpP, b1094, P0A6A8); CDP-diacylglycerol--glycerol-3-phosphate 3-phosphatidyltransferase (pgsA, b1912, P0ABF8); CDP-diacylglycerol--serine O-phosphatidyltransferase (pssA, b2585, P23830); Cardiolipin synthase C (clsC, b1046, P75919); Glycerol-3-phosphate acyltransferase (plsB, b4041, P0A7A7); Glycerol-3-phosphate dehydrogenase [NAD(P)+] (gpsA, b3608, P0A6S7); Phosphatidate cytidylyltransferase (cdsA, b0175, P0ABG1); Phosphatidylglycerophosphatase A (pgpA, b0418, P18200); Phosphatidylglycerophosphatase B (pgpB, b1278, P0A924); Phosphatidylserine decarboxylase proenzyme (psd, b4160, P0A8K1)

Metabolites
CDP-DG(19:1(9Z)/18:1(9Z)); CL(16:0/18:1(9Z)/18:1(9Z)/18:1(9Z)); Carbon dioxide; Coenzyme A; Cytidine monophosphate; Cytidine triphosphate; DG(19:1(9Z)/18:1(9Z)/0:0); Dihydroxyacetone phosphate; Ethanolamine; Glycerol 3-phosphate; Hydrogen ion; L-Serine; LPA(18:1(9Z)/0:0); NADP; NADPH; Octadecenoyl-CoA (N-C18:1CoA); PE(16:0/18:1(9Z)); PG(18:1(9Z)/18:1(9Z)); PGP(18:1(9Z)/18:1(9Z)); PS(16:0/18:1(9Z)); PS(19:iso/18:1(9Z)); Phosphate; Pyrophosphate; Stearoyl-CoA; Water